Ubiquinone and other terpenoid-quinone biosynthesis in Staphylococcus aureus subsp. aureus 11819-97
Subsystem of 1123523.3 (emmamglass/PATHGENN), a genome-scale metabolic model of Staphylococcus aureus subsp. aureus 11819-97. It holds 23 reactions and 20 genes.
The model file names no subsystems; reactions are grouped by the subsystem or pathway that their identifiers have in BiGG, VMH, KEGG or MetaCyc, so a group may be only a fragment of its pathway.
Gene identifiers with a prefix, such as sau:SA1303, appear to be sequence matches in KEGG and can belong to other species.

reaction | equation | compartment | EC | gene rule | PMID
R08774 | S-Adenosyl-L-methionine + 2-Polyprenyl-6-methoxy-1,4-benzoquinone <=> 2-Polyprenyl-3-methyl-6-methoxy-1,4-benzoquinone + S-Adenosyl-homocysteine + H+ | cytosol | 2.1.1.201 | sau:SA1303 | -
S-Adenosyl-L-Methione:Demethylmenaquinone Methyltransferase | S-Adenosyl-L-methionine + 2dmmq7 <=> S-Adenosyl-homocysteine + H+ + mql7 | cytosol | 2.1.1.163 | sau:SA1303 | -
S-adenosyl-L-methione:demethylmenaquinol methyltransferase | Demethylmenaquinol + S-Adenosyl-L-methionine <=> S-Adenosyl-homocysteine + H+ + Menaquinol | cytosol | 2.1.1.163 | sau:SA1303 | -
R05614 | 2-Octaprenyl-3-methyl-5-hydroxy-6-methoxy-1,4-benzoquinone + S-Adenosyl-L-methionine <=> Ubiquinone-8 + S-Adenosyl-homocysteine + 3 H+ | cytosol | 2.1.1.64 | span:AWL63_07680 | -
S-Adenosyl-L-Methionine:3-(All-Trans-Octaprenyl)Benzene-1,2-Diol 2-O-Methyltransferase | 2-Octaprenyl-6-hydroxyphenol + S-Adenosyl-L-methionine <=> 2-Octaprenyl-6-methoxyphenol + S-Adenosyl-homocysteine + H+ | cytosol | 2.1.1.222 | span:AWL63_07680 | -
S-Adenosyl-L-Methionine:3-Polyprenylcatechol 1-O-Methyltransferase; | 3-Polyprenylcatechol + S-Adenosyl-L-methionine <=> 2-Polyprenyl-6-methoxyphenol + S-Adenosyl-homocysteine + H+ | cytosol | 2.1.1.-, 2.1.1.222 | span:AWL63_07680 | -
R08781 | 2-Polyprenyl-3-methyl-5-hydroxy-6-methoxy-1,4-benzoquinone + S-Adenosyl-L-methionine <=> S-Adenosyl-homocysteine + Q | cytosol | 2.1.1.114, 2.1.1.64 | span:AWL63_07680 | -
Nadh:Menaquinone Oxidoreductase | NADH + H+ + mql7 <=> NAD + Menaquinol | cytosol | 1.6.5.2 | swa:A284_10550 or pdh:B9T62_06150 or bmyo:BG05_2706 or mii:BTJ40_11310 | -
rxn03397_c | 2-Octaprenyl-6-methoxy-1,4-benzoquinone + S-Adenosyl-L-methionine => 2-Octaprenyl-3-methyl-6-methoxy-1,4-benzoquinone + S-Adenosyl-homocysteine + H+ | cytosol | 2.1.1.201 | sau:SA1303 | -
Tyrosine Transaminase | L-Tyrosine + 2-Oxoglutarate <=> p-hydroxyphenylpyruvate + L-Glutamate | cytosol | 2.6.1.1, 2.6.1.5, 2.6.1.57 | suz:MS7_0775 or suz:MS7_2682 or tphg:FUT81_09625 or mdv:C5Q96_00430 | -
4-Hydroxybenzoyl-CoA hydrolase | 4-Hydroxybenzoyl-CoA + H2O => 4-Hydroxybenzoate + CoA + H+ | cytosol | 3.1.2.23 | ppud:DW66_4438 | -
chorismate pyruvate-lyase (4-hydroxybenzoate-forming) | Pyruvate + 4-Hydroxybenzoate => Chorismate | cytosol | 4.1.3.40 | - | -
Menf | Chorismate <=> Isochorismate | cytosol | 5.4.4.2, 5.4.99.6 | suz:MS7_1000 | -
Sephchc Synthase | Isochorismate + 2-Oxoglutarate + H+ => 2-Succinyl-5-enolpyruvyl-6-hydroxy-3-cyclohexene-1-carboxylate + CO2 | cytosol | 2.2.1.9 | sac:SACOL1052 | -
5-Enolpyruvoyl-6-Hydroxy-2-Succinylcyclohex-3-Ene-1-Carboxylate Pyruvate-Lyase [(1R,6R)-6-Hydroxy-2-Succinylcyclohexa-2,4-Diene-1-Carboxylate-Forming] | 2-Succinyl-5-enolpyruvyl-6-hydroxy-3-cyclohexene-1-carboxylate => SHCHC + Pyruvate | cytosol | 4.2.99.20 | suz:MS7_1002 | -
(1R,6R)-6-hydroxy-2-succinylcyclohexa-2,4-diene-1-carboxylate hydrolyase (2-succinylbenzoate-forming) | SHCHC => H2O + Succinylbenzoate | cytosol | 4.2.1.113 | suz:MS7_1794 | -
O-Succinylbenzoate:CoA ligase (AMP-forming) | Succinylbenzoate + ATP + CoA => Succinylbenzoyl-CoA + PPi + AMP + H+ | cytosol | 6.2.1.26 | sam:MW1735 | -
Naphthoate Synthase | Succinylbenzoyl-CoA + H+ <=> 1,4-Dihydroxy-2-naphthoyl-CoA + H2O | cytosol | 4.1.3.36 | sar:SAR1019 | -
1,4-dihydroxy-2-naphthoyl-CoA hydrolase | H2O + 1,4-Dihydroxy-2-naphthoyl-CoA => CoA + H+ + 1-4-Dihydroxy-2-naphthoate | cytosol | 3.1.2.28 | sdp:NCTC12225_02125 | -
rxn04673 | 1-4-Dihydroxy-2-naphthoate + Phytyl diphosphate => Demethylphylloquinone + CO2 + PPi + 2 H+ | cytosol | 2.5.1.- | sau:SA0894 | -
rxn04674 | S-Adenosyl-L-methionine + Demethylphylloquinone => Vitamin K1 + S-Adenosyl-homocysteine + H+ | cytosol | 2.1.1.163 | sau:SA1303 | -
RXN-2562 | delta-Tocopherol + S-Adenosyl-L-methionine => beta-Tocopherol + S-Adenosyl-homocysteine + H+ | cytosol | 2.1.1.95 | cyn:Cyan7425_3207 | -
S-adenosyl-L-methionine:gamma-tocopherol 5-O-methyltransferase | gamma-Tocopherol + S-Adenosyl-L-methionine => Vitamin E + S-Adenosyl-homocysteine + H+ | cytosol | 2.1.1.95 | cyn:Cyan7425_3207 | -

Genes: sau:SA0894, sau:SA1303, suz:MS7_0775, suz:MS7_2682, tphg:FUT81_09625, mdv:C5Q96_00430, span:AWL63_07680, sac:SACOL1052, ppud:DW66_4438, sar:SAR1019, swa:A284_10550, pdh:B9T62_06150, bmyo:BG05_2706, mii:BTJ40_11310, suz:MS7_1002, cyn:Cyan7425_3207, sdp:NCTC12225_02125, sam:MW1735, suz:MS7_1000, suz:MS7_1794